Pantothenate and CoA biosynthesis in Sulfolobus islandicus LAL14/1
Subsystem of Path2Models BMID000000142556, a genome-scale metabolic model of Sulfolobus islandicus LAL14/1. It holds 9 reactions and 9 genes.
The model assigns no subsystems; reactions are grouped by the KEGG pathway of their KEGG reaction, so a group may be only a fragment of its pathway. Arrows are two-way because the pipeline did not curate directions.

1. pyruvate:pyruvate acetaldehydetransferase (decarboxylating) (MNXR392_i), EC 2.2.1.6, 4.1.3.18
   H(+) + 2 pyruvate <=> CO(2) + 2-acetyllactate  (intracellular)
   Genes: SIL_RS02055 or SIL_RS07180 or SIL_RS10100
   KEGG R00006, R00226

2. 2,3-Dihydroxy-3-methylbutanoate:NADP+ oxidoreductase (isomerizing) (MNXR3145_i), EC 1.1.1.86
   H(+) + 2-acetyllactate + NADPH <=> NADP(+) + 2,3-dihydroxy-3-methylbutanoate  (intracellular)
   Genes: ilvC or ilvC
   KEGG R03051, R04439

3. 2,3-Dihydroxy-3-methylbutanoate hydro-lyase (MNXR1535_i), EC 4.2.1.9
   2,3-dihydroxy-3-methylbutanoate <=> H2O + 3-methyl-2-oxobutanoate  (intracellular)
   Genes: ilvD
   KEGG R01209, R04441

4. 5,10-Methylenetetrahydrofolate:3-methyl-2-oxobutanoate hydroxymethyltransferase (MNXR3626_i), EC 2.1.2.11
   (6R)-5,10-methylenetetrahydrofolate + H2O + 3-methyl-2-oxobutanoate <=> (6S)-5,6,7,8-tetrahydrofolate + 2-dehydropantoate  (intracellular)
   Genes: panB
   KEGG R01226

5. N-[(R)-4'-Phosphopantothenoyl]-L-cysteine carboxy-lyase (MNXR4382_i), EC 4.1.1.36
   H(+) + N-[(R)-4-phosphonatopantothenoyl]-L-cysteinate <=> CO(2) + D-pantetheine 4'-phosphate  (intracellular)
   Genes: coaBC
   KEGG R03269

6. (R)-4'-Phosphopantothenate:L-cysteine ligase (MNXR4401_i), EC 6.3.2.5
   H(+) + diphosphate(3-) + AMP + N-[(R)-4-phosphonatopantothenoyl]-L-cysteinate <=> ATP + (R)-4'-phosphopantothenate + L-cysteine zwitterion  (intracellular)
   Genes: coaBC
   KEGG R04230

7. (R)-4'-Phosphopantothenate:L-cysteine ligase (MNXR4400_i), EC 6.3.2.5
   (R)-4'-phosphopantothenate + L-cysteine zwitterion + CTP(3-) <=> H(+) + diphosphate(3-) + CMP + N-[(R)-4-phosphonatopantothenoyl]-L-cysteinate  (intracellular)
   Genes: coaBC
   KEGG R04231

8. (R)-4-phosphopantoate:beta-alanine ligase (AMP-forming) (MNXR9115_i), EC 6.3.2.36
   H(+) + diphosphate(3-) + AMP + (R)-4'-phosphopantothenate <=> beta-alanine zwitterion + (R)-4-phosphonatopantoate + ATP  (intracellular)
   Genes: SIL_RS00905
   KEGG R09379

9. ATP:(R)-pantoate 4-phosphotransferase (MNXR9106_i), EC 2.7.1.169
   H(+) + (R)-4-phosphonatopantoate + ADP <=> ATP + (R)-pantoate  (intracellular)
   Genes: SIL_RS00900
   KEGG R09378